One subsystem of AGORA2 Escherichia coli P0298942 14, a genome-scale metabolic model of Escherichia coli P0298942 14, version 2.01: 6 reactions and 4 genes.

1. L-ascorbate 6-phosphate lactonase, EC 3.1.1.-
   L-ascorbate-6-phosphate + H2O → 3-keto-L-gulonate-6-phosphate + H+  (cytosol)
   Genes: ECP029894214_RS01225
   MetaNetX MNXR68413

2. galactarate dehydratase, EC 4.2.1.42
   D-Galactarate → 5-Dehydro-4-deoxy-D-glucarate + H2O  (cytosol)
   Genes: ECP029894214_RS06210
   MetaNetX MNXR2498

3. 5-dehydro-4-deoxyglucarate aldolase, EC 4.1.2.20
   5-Dehydro-4-deoxy-D-glucarate → 2-Hydroxy-3-oxopropanoate + Pyruvate  (cytosol)
   Genes: ECP029894214_RS06220
   MetaNetX MNXR2674

4. 2-dehydro-3-deoxyglucarate aldolase (EC 4.1.2.20)
   2-Hydroxy-3-oxopropanoate + Pyruvate ⇌ 2-Dehydro-3-deoxy-D-glucarate  (cytosol)
   Genes: ECP029894214_RS06220
   MetaNetX MNXR6097

5. glucarate dehydratase, EC 4.2.1.40
   D-glucarate(2-) → 5-Dehydro-4-deoxy-D-glucarate + H2O  (cytosol)
   Genes: ECP029894214_RS08455
   MetaNetX MNXR2675

6. D-glucarate hydro-lyase, EC 4.2.1.40
   D-glucarate(2-) → 2-Dehydro-3-deoxy-D-glucarate + H2O  (cytosol)
   Genes: ECP029894214_RS08455
   MetaNetX MNXR17798

Genes: ECP029894214_RS06220, ECP029894214_RS01225, ECP029894214_RS06210, ECP029894214_RS08455

Subsystem: Ascorbate and aldarate metabolism